# Biosynthesis of amino acids - Psychrobacillus sp. L3
KEGG pathway psyl01230
Organism: Psychrobacillus sp. L3 (Prokaryotes > Bacteria > Bacilli > Psychrobacillus)
Genes are placed on KEGG's reference pathway by orthology. The organism may not use every step.
Only part of this genome's gene assignments is listed here.
Class: Pathway map

This map presents a modular architecture of the biosynthesis pathways of twenty amino acids, which may be viewed as consisting of the core part and its extensions. The core part is the KEGG module for conversion of three-carbon compounds from glyceraldehyde-3P to pyruvate, together with the pathways around serine and glycine. This KEGG module is the most conserved one in the KEGG MODULE database and is found in almost all the completely sequenced genomes. The extensions are the pathways containing the reaction modules RM001, RM033, RM032, and RM002 for biosynthesis of branched-chain amino acids (left) and basic amino acids (bottom), and the pathways for biosynthesis of histidine and aromatic amino acids (top right). It is interesting to note that the so-called essential amino acids that cannot be synthesized in human and other organisms generally appear in these extensions. Furthermore, the bottom extension of basic amino acids appears to be most divergent containing multiple pathways for lysine biosynthesis and multiple gene sets for arginine biosynthesis.

Reactions:
  (2S,4S)-4-Hydroxy-2,3,4,5-tetrahydrodipicolinate => 2,3,4,5-Tetrahydrodipicolinate. 2,3,4,5-Tetrahydrodipicolinate + NAD+ + H2O <=> (2S,4S)-4-Hydroxy-2,3,4,5-tetrahydrodipicolinate + NADH + H+ (R04198, EC 1.17.1.8). Catalysed by 4-hydroxy-tetrahydrodipicolinate reductase: dapB (ACEPXD_07465).
  (2S,4S)-4-Hydroxy-2,3,4,5-tetrahydrodipicolinate => 2,3,4,5-Tetrahydrodipicolinate. 2,3,4,5-Tetrahydrodipicolinate + NADP+ + H2O <=> (2S,4S)-4-Hydroxy-2,3,4,5-tetrahydrodipicolinate + NADPH + H+ (R04199, EC 1.17.1.8). Catalysed by 4-hydroxy-tetrahydrodipicolinate reductase: dapB.
  L-Cystathionine => L-Homocysteine. L-Cystathionine + H2O <=> L-Homocysteine + Ammonia + Pyruvate (R01286, EC 4.4.1.13). Catalysed by cysteine-S-conjugate beta-lyase: metC (ACEPXD_02640).
  2-Dehydro-3-deoxy-D-arabino-heptonate 7-phosphate => 3-Dehydroquinate. 2-Dehydro-3-deoxy-D-arabino-heptonate 7-phosphate <=> 3-Dehydroquinate + Orthophosphate (R03083, EC 4.2.3.4). Catalysed by 3-dehydroquinate synthase: aroB (ACEPXD_07390).
  Phosphoenolpyruvate => Pyruvate. ATP + Pyruvate <=> ADP + Phosphoenolpyruvate (R00200, EC 2.7.1.40). Catalysed by pyruvate kinase: pyk (ACEPXD_12530).
  L-Methionine => S-Adenosyl-L-methionine. Orthophosphate + Diphosphate + S-Adenosyl-L-methionine <=> ATP + L-Methionine + H2O (R00177, EC 2.5.1.6). Catalysed by S-adenosylmethionine synthetase: metK (ACEPXD_12935).
  S-Adenosyl-L-homocysteine => S-Ribosyl-L-homocysteine. S-Adenosyl-L-homocysteine + H2O <=> S-Ribosyl-L-homocysteine + Adenine (R00194, EC 3.2.2.9). Catalysed by adenosylhomocysteine nucleosidase: mtnN (ACEPXD_11680).
  Phenylpyruvate => L-Phenylalanine. L-Phenylalanine + 2-Oxoglutarate <=> Phenylpyruvate + L-Glutamate (R00694, EC 2.6.1.9). Catalysed by histidinol-phosphate aminotransferase: hisC (ACEPXD_07400).
  3-(4-Hydroxyphenyl)pyruvate => L-Tyrosine. L-Tyrosine + 2-Oxoglutarate <=> 3-(4-Hydroxyphenyl)pyruvate + L-Glutamate (R00734, EC 2.6.1.9). Catalysed by histidinol-phosphate aminotransferase: hisC.
  Isocitrate => 2-Oxoglutarate. Isocitrate + NADP+ <=> 2-Oxoglutarate + CO2 + NADPH + H+ (R00267, EC 1.1.1.42). Catalysed by isocitrate dehydrogenase: icd (ACEPXD_12510).
  3-(Imidazol-4-yl)-2-oxopropyl phosphate => L-Histidinol phosphate. L-Histidinol phosphate + 2-Oxoglutarate <=> 3-(Imidazol-4-yl)-2-oxopropyl phosphate + L-Glutamate (R03243, EC 2.6.1.9). Catalysed by histidinol-phosphate aminotransferase: hisC.
  Pyruvate => Oxaloacetate. ATP + Pyruvate + HCO3- <=> ADP + Orthophosphate + Oxaloacetate (R00344, EC 6.4.1.1). Catalysed by pyruvate carboxylase: pyc (ACEPXD_05455).
  L-Glutamate => L-Glutamine. ATP + L-Glutamate + Ammonia <=> ADP + Orthophosphate + L-Glutamine (R00253, EC 6.3.1.2). Catalysed by glutamine synthetase: glnA (ACEPXD_06970).
